lane122s000601_bin.4.o (franciscozorrilla/soil_auxo): Amino acids and related molecules
Organism: an organism or community that the file does not name
9 reactions and 3 genes.
The model file names no subsystems; reactions are grouped by the subsystem or pathway that their identifiers have in BiGG, VMH, KEGG or MetaCyc, so a group may be only a fragment of its pathway.

1. Arginase, EC 3.5.3.1
   L-Arginine + H2O => L Ornithine + Urea  (cytosol)
   Genes: k141_218247_flag_1_multi_4_8938_len_12303_7
   Rhea 20569, 20570; KEGG R00551; MetaNetX MNXR95945

2. Ornithine carbamoyltransferase, EC 2.1.3.3
   Carbamoyl phosphate + L Ornithine <=> L-Citrulline + H+ + Phosphate  (cytosol)
   Rhea 19513, 19514; KEGG R01398; MetaNetX MNXR102137

3. Ornithine transacetylase, EC 2.3.1.35
   N2-Acetyl-L-ornithine + L-Glutamate <=> N-Acetyl-L-glutamate + L Ornithine  (cytosol)
   Rhea 15349, 15350; KEGG R02282; MetaNetX MNXR102221

4. Dihydroxy acid dehydratase  2 3 dihydroxy 3 methylpentanoate
   (R)-2,3-Dihydroxy-3-methylpentanoate => R 2 Oxo 3 methylpentanoate + H2O  (cytosol)
   MetaNetX MNXR97360

5. Isoleucine dehydrogenase, EC 1.4.1.20, 1.4.1.9
   H2O + L-Isoleucine + NAD+ <=> R 2 Oxo 3 methylpentanoate + H+ + NADH + Ammonium  (cytosol)
   Genes: k141_620441_flag_1_multi_3_0000_len_5052_3
   MetaNetX MNXR100816

6. 3 hydroxyisobutyryl CoA hydrolase, EC 3.1.2.4
   H2O + S 3 Hydroxyisobutyryl CoA C25H38N7O18P3S => 3-Hydroxy-2-methylpropanoate + CoA + 2 H+  (cytosol)
   MetaNetX MNXR137943

7. Histidinol phosphate transaminase, EC 2.6.1.9
   L-Glutamate + 3-(Imidazol-4-yl)-2-oxopropyl phosphate <=> 2-Oxoglutarate + L-Histidinol phosphate  (cytosol)
   Genes: k141_473036_flag_1_multi_4_9991_len_18522_7
   Rhea 23744, 23745; KEGG R03243; MetaNetX MNXR95852

8. Methylmalonate semialdehyde dehydrogenase  acylating
   CoA + S Methylmalonate semialdehyde + NAD+ => CO2 + NADH + Propanoyl-CoA  (cytosol)
   MetaNetX MNXR101667

9. 2 keto 4 methylthiobutyrate transamination
   2-keto-4-methylthiobutyrate + L-Aspartate => L-Methionine + Oxaloacetate  (cytosol)
   MetaNetX MNXR105129